Urea cycle in Enterococcus faecalis TX0102
Subsystem of AGORA2 Enterococcus faecalis TX0102, a genome-scale metabolic model of Enterococcus faecalis TX0102, version 2.01. It holds 6 reactions and 8 genes.

reaction | equation | compartment | EC | gene rule | PMID
L-Glutamate 5-Semialdehyde Dehydratase (Spontaneous) | L-Glutamate 5-semialdehyde → 1-Pyrroline-5-carboxylate + H2O + H+ | cytosol | - | - | -
Glycine Amidinotransferase, Cytosolic | L-arginine + Glycine ⇌ guanidinoacetic acid + Ornithine | cytosol | 2.1.4.1 | HMPREF9504_RS13300 | -
ornithine carbamoyltransferase | Carbamoyl phosphate + Ornithine ⇌ L-citrulline + H+ + phosphate | cytosol | 2.1.3.3 | 749501.3.1571_21.peg or 749501.3.2570_21.peg | -
L Citrulline N5 carbamoyldihydrolase | L-citrulline + H2O + 2 H+ → CO2 + Ammonium + Ornithine | cytosol | - | WP_002392513.1 or WP_002355051.1 or HMPREF9504_RS09330 | -
Ornithine Decarboxylase | H+ + Ornithine → CO2 + Putrescine | cytosol | 4.1.1.17 | WP_002357666.1 or HMPREF9504_RS05855 | -
Spermidine Synthase | S-Adenosylmethioninamine + Putrescine → 5-Methylthioadenosine + H+ + Spermidine | cytosol | 2.5.1.16 | - | -

Genes: WP_002392513.1, WP_002355051.1, HMPREF9504_RS09330, HMPREF9504_RS13300, 749501.3.1571_21.peg, 749501.3.2570_21.peg, WP_002357666.1, HMPREF9504_RS05855